# Cardiolipin Biosynthesis CL(18:0/18:1(9Z)/22:5(7Z,10Z,13Z,16Z,19Z)/22:6(4Z,7Z,10Z,13Z,16Z,19Z)) (SMP0289997)

Organism: Mus musculus
Category: Metabolite Pathway / Metabolic

## Reactions among these elements
1. Dihydroxyacetone phosphate + NADH => Glycerol 3-phosphate + NAD; catalysed by Glycerol-3-phosphate dehydrogenase [NAD(+)], cytoplasmic (Gpd1)
2. LysoPA(18:0/0:0) + Oleoyl-CoA => PA(18:0/18:1(9Z)) + Coenzyme A; catalysed by 1-Acyl-sn-glycerol-3-phosphate acyltransferase epsilon (Agpat5)
3. Cytidine triphosphate + PA(18:0/18:1(9Z)) => Pyrophosphate + CDP-DG(18:0/18:1(9Z)); catalysed by Phosphatidate cytidylyltransferase 2 (Cds2)
4. CDP-DG(18:0/18:1(9Z)) + Glycerol 3-phosphate => PGP(18:0/18:1(9Z)) + Cytidine monophosphate; catalysed by CDP-diacylglycerol--glycerol-3-phosphate 3-phosphatidyltransferase, mitochondrial (Pgs1)

## Proteins
Glycerol-3-phosphate dehydrogenase [NAD(+)], cytoplasmic (Gpd1, P13707); Glycerol-3-phosphate dehydrogenase [NAD(+)], cytoplasmic (Gpd1, Q5DTS5); 1-Acyl-sn-glycerol-3-phosphate acyltransferase epsilon (Agpat5, Q9D1E8); 1-acyl-sn-glycerol-3-phosphate acyltransferase epsilon (Agpat5, Q8CGN6); Phosphatidate cytidylyltransferase 2 (Cds2, Q99L43); Phosphatidate cytidylyltransferase 2 (Cds2, Q6NSU1); CDP-diacylglycerol--glycerol-3-phosphate 3-phosphatidyltransferase, mitochondrial (Pgs1, Q8BHF7); CDP-diacylglycerol--glycerol-3-phosphate 3-phosphatidyltransferase, mitochondrial (Pgs1, Q8R4R7); Phosphatidylglycerophosphatase and protein-tyrosine phosphatase 1 (Ptpmt1, Q66GT5); Phosphatidylglycerophosphatase and protein-tyrosine phosphatase 1 (Ptpmt1, Q9D622); Glycerol-3-phosphate acyltransferase; Cardiolipin synthase

## Genes in the diagram
Gpam, Crls1

## Metabolites
CDP-DG(18:0/18:1(9Z)); CDP-DG(22:5(7Z,10Z,13Z,16Z,19Z)/22:6(4Z,7Z,10Z,13Z,16Z,19Z)); Coenzyme A; Cytidine monophosphate; Cytidine triphosphate; Dihydroxyacetone phosphate; Glycerol 3-phosphate; Heptadecanoyl-CoA; Hydrogen Ion; LysoPA(18:0/0:0); NAD; NADH; Oleoyl-CoA; PA(18:0/18:1(9Z)); PG(16:0/16:0); PGP(18:0/18:1(9Z)); Phosphate; Pyrophosphate; Water

## Summary
Cardiolipin (CL) is an important component of the inner mitochondrial membrane where it constitutes about 20% of the total lipid composition. It is essential for the optimal function of numerous enzymes that are involved in mitochondrial energy metabolism (Wikipedia). Cardiolipin biosynthesis occurs mainly in the mitochondria, but there also exists an alternative synthesis route for CDP-diacylglycerol that takes place in the endoplasmic reticulum. This second route may supplement this pathway. All membrane-localized enzymes are coloured dark green in the image. First, dihydroxyacetone phosphate (or glycerone phosphate) from glycolysis is used by the cytosolic enzyme glycerol-3-phosphate dehydrogenase [NAD(+)] to synthesize sn-glycerol 3-phosphate. Second, the mitochondrial outer membrane enzyme glycerol-3-phosphate acyltransferase esterifies an acyl-group to the sn-1 position of sn-glycerol 3-phosphate to form 1-acyl-sn-glycerol 3-phosphate (lysophosphatidic acid or LPA). Third, the enzyme 1-acyl-sn-glycerol-3-phosphate acyltransferase converts LPA into phosphatidic acid (PA or 1,2-diacyl-sn-glycerol 3-phosphate) by esterifying an acyl-group to the sn-2 position of the glycerol backbone. PA is then transferred to the inner mitochondrial membrane to continue cardiolipin synthesis. Fourth, magnesium-dependent phosphatidate cytidylyltransferase catalyzes the conversion of PA into CDP-diacylglycerol. Fifth, CDP-diacylglycerol--glycerol-3-phosphate 3-phosphatidyltransferase synthesizes phosphatidylglycerophosphate (PGP). Sixth, phosphatidylglycerophosphatase and protein-tyrosine phosphatase dephosphorylates PGP to form phosphatidylglycerol (PG). Last, cardiolipin synthase catalyzes the synthesis of cardiolipin by transferring a phosphatidyl group from a second CDP-diacylglycerol to PG. It requires a divalent metal cation cofactor.

## References
PMID 3027100, PMID 3755721, PMID 3015943, PMID 1721057, PMID 16682971, PMID 16141072